Biosynthesis of antibiotics in an organism or community that the file does not name (part 1 of 2)
Subsystem of lista-GEM (LabFisUFV/lista-GEM), a genome-scale metabolic model of an organism or community that the file does not name. It holds 268 reactions and 199 genes.
The model file names no subsystems; reactions are grouped by the subsystem or pathway that their identifiers have in BiGG, VMH, KEGG or MetaCyc, so a group may be only a fragment of its pathway.

1. 2-deoxy-D-arabino-heptulosonate 7-phosphate synthetase (r_0020), EC 2.5.1.54
   D-erythrose 4-phosphate + H2O + phosphoenolpyruvate => 7-phospho-2-dehydro-3-deoxy-D-arabino-heptonic acid + phosphate  (mitochondrion)
   Genes: ODQ72126.1 or ODQ75752.1
   Note: Included by getModelFromHomology

2. 2-oxo-4-methyl-3-carboxypentanoate decarboxylation (r_0029), EC 2.6.1.42
   (2S)-2-isopropyl-3-oxosuccinate + H+ => 4-methyl-2-oxopentanoate + CO2  (cytoplasm)
   Genes: ODQ72828.1 or ODQ75243.1
   Note: Included by getModelFromHomology

3. 4-methyl-2-oxopentanoate decarboxylase (r_0072), EC 4.1.1.-
   4-methyl-2-oxopentanoate + H+ => 3-methylbutanal + CO2  (cytoplasm)
   Genes: ODQ73413.1
   Note: Included by getModelFromHomology

4. aldehyde dehydrogenase (isoamyl alcohol, NAD) (r_0179), EC 1.1.1.-, 1.1.1.1, 1.1.1.284
   3-methylbutanal + H+ + NADH => isoamylol + NAD  (cytoplasm)
   Genes: ODQ68773.1 or ODQ69736.1 or ODQ73546.1
   Note: Included by getModelFromHomology

5. aldehyde dehydrogenase (isoamyl alcohol, NADP) (r_0181), EC 1.1.1.2
   3-methylbutanal + H+ + NADPH => isoamylol + NADP(+)  (cytoplasm)
   Genes: ODQ69668.1 or ODQ70217.1 or ODQ70557.1 or ODQ71050.1 or ODQ71243.1 or ODQ72826.1
   Note: Included by getModelFromHomology

6. aldehyde dehydrogenase (acetaldehyde, NADP) (r_0173), EC 1.2.1.4
   acetaldehyde + H2O + NADP(+) => acetate + 2 H+ + NADPH  (cytoplasm)
   Genes: ODQ69191.1 or ODQ69510.1 or ODQ70419.1 or ODQ72007.1 or ODQ73381.1 or ODQ75322.1
   Note: Included by getModelFromHomology

7. acetyl-CoA synthetase (r_0112), EC 6.2.1.1
   acetate + ATP + CoA => acetyl-CoA + AMP + diphosphate  (cytoplasm)
   Genes: ODQ74542.1
   Note: Included by getModelFromHomology

8. acetyl-CoA C-acetyltransferase (r_0103), EC 2.3.1.9
   2 acetyl-CoA => acetoacetyl-CoA + CoA  (cytoplasm)
   Genes: ODQ70042.1 or ODQ73140.1 or ODQ74452.1 or ODQ76795.1
   Note: Included by getModelFromHomology

9. hydroxymethylglutaryl CoA synthase (r_0559), EC 2.3.3.10
   acetoacetyl-CoA + acetyl-CoA + H2O => 3-hydroxy-3-methylglutaryl-CoA + CoA + H+  (cytoplasm)
   Genes: ODQ73086.1
   Note: Included by getModelFromHomology

10. hydroxymethylglutaryl CoA reductase (r_0558), EC 1.1.1.34
   3-hydroxy-3-methylglutaryl-CoA + 2 H+ + 2 NADPH => (R)-mevalonate + CoA + 2 NADP(+)  (cytoplasm)
   Genes: ODQ70929.1
   Note: Included by getModelFromHomology

11. mevalonate kinase (atp) (r_0735), EC 2.7.1.36
   (R)-mevalonate + ATP => (R)-5-phosphomevalonic acid + ADP + H+  (cytoplasm)
   Genes: ODQ69215.1 or ODQ70612.1 or ODQ72613.1
   Note: Included by getModelFromHomology

12. phosphomevalonate kinase (r_0904), EC 2.7.4.2
   (R)-5-phosphomevalonic acid + ATP => (R)-5-diphosphomevalonic acid + ADP  (cytoplasm)
   Genes: ODQ75405.1
   Note: Included by getModelFromHomology

13. mevalonate pyrophoshate decarboxylase (r_0739), EC 4.1.1.33
   (R)-5-diphosphomevalonic acid + ATP => ADP + CO2 + isopentenyl diphosphate + phosphate  (cytoplasm)
   Genes: ODQ74834.1
   Note: Included by getModelFromHomology

14. dimethylallyltranstransferase (r_0355), EC 2.5.1.1, 2.5.1.10
   isopentenyl diphosphate + prenyl diphosphate(3-) => diphosphate + geranyl diphosphate  (cytoplasm)
   Genes: ODQ75043.1
   Note: Included by getModelFromHomology

15. geranyltranstransferase (r_0462), EC 2.5.1.1, 2.5.1.10
   geranyl diphosphate + isopentenyl diphosphate => farnesyl diphosphate + diphosphate  (cytoplasm)
   Genes: ODQ75043.1
   Note: Included by getModelFromHomology

16. farnesyltranstransferase (r_0373), EC 2.5.1.-, 2.5.1.1, 2.5.1.10, 2.5.1.29
   farnesyl diphosphate + isopentenyl diphosphate => geranylgeranyl diphosphate + diphosphate  (cytoplasm)
   Genes: ODQ75122.1
   Note: Included by getModelFromHomology

17. squalene synthase (r_1012), EC 2.5.1.21
   2 farnesyl diphosphate + H+ + NADPH => 2 diphosphate + NADP(+) + squalene  (cytoplasm)
   Genes: ODQ75776.1
   Note: Included by getModelFromHomology

18. aldehyde dehydrogenase (indole-3-acetaldehyde, NADP) (r_0177), EC 1.2.1.4
   H2O + indol-3-ylacetaldehyde + NADP(+) => 2 H+ + indole-3-acetate + NADPH  (cytoplasm)
   Genes: ODQ69191.1 or ODQ69510.1 or ODQ70419.1 or ODQ72007.1 or ODQ73381.1 or ODQ75322.1
   Note: Included by getModelFromHomology

19. C-3 sterol dehydrogenase (r_0234), EC 1.1.1.170
   NADP(+) + zymosterol intermediate 1c => CO2 + H+ + NADPH + zymosterol intermediate 2  (cytoplasm)
   Genes: ODQ70337.1
   Note: Included by getModelFromHomology

20. C-3 sterol keto reductase (zymosterol) (r_0237), EC 1.1.1.270
   H+ + NADPH + zymosterol intermediate 2 => NADP(+) + zymosterol  (cytoplasm)
   Genes: ODQ69384.1 or ODQ71715.1
   Note: Included by getModelFromHomology

21. glucose 6-phosphate dehydrogenase (r_0466), EC 1.1.1.49
   D-glucose 6-phosphate + NADP(+) => 6-O-phosphono-D-glucono-1,5-lactone + H+ + NADPH  (cytoplasm)
   Genes: ODQ70167.1
   Note: Included by getModelFromHomology

22. 6-phosphogluconolactonase (r_0091), EC 3.1.1.31
   6-O-phosphono-D-glucono-1,5-lactone + H2O => 6-phospho-D-gluconate + H+  (cytoplasm)
   Genes: ODQ70392.1
   Note: Included by getModelFromHomology

23. phosphogluconate dehydrogenase (r_0889), EC 1.1.1.44
   6-phospho-D-gluconate + NADP(+) => CO2 + D-ribulose 5-phosphate + NADPH  (cytoplasm)
   Genes: ODQ75057.1
   Note: Included by getModelFromHomology

24. ribose-5-phosphate isomerase (r_0982), EC 5.3.1.6
   D-ribulose 5-phosphate <=> ribose-5-phosphate  (cytoplasm)
   Genes: ODQ74236.1
   Note: Included by getModelFromHomology

25. phosphopentomutase (r_0907), EC 5.4.2.2, 5.4.2.7
   alpha-D-ribose 1-phosphate(2-) <=> ribose-5-phosphate  (cytoplasm)
   Genes: ODQ72706.1 or ODQ73134.1
   Note: Included by getModelFromHomology

26. phosphoribosylpyrophosphate synthetase (r_0916), EC 2.7.6.1
   ATP + ribose-5-phosphate => AMP + H+ + PRPP  (cytoplasm)
   Genes: ODQ70135.1 or ODQ71930.1 or ODQ76129.1
   Note: Included by getModelFromHomology

27. anthranilate phosphoribosyltransferase (r_0202), EC 2.4.2.18
   anthranilate + PRPP => diphosphate + N-(5-phospho-beta-D-ribosyl)anthranilate  (cytoplasm)
   Genes: ODQ71165.1
   Note: Included by getModelFromHomology

28. phosphoribosylanthranilate isomerase (r_0913), EC 5.3.1.24
   N-(5-phospho-beta-D-ribosyl)anthranilate => 1-(2-carboxyphenylamino)-1-deoxy-D-ribulose 5-phosphate  (cytoplasm)
   Genes: ODQ75118.1 or ODQ75129.1
   Note: Included by getModelFromHomology

29. indole-3-glycerol-phosphate synthase (r_0566), EC 4.1.1.48, 4.1.3.27
   1-(2-carboxyphenylamino)-1-deoxy-D-ribulose 5-phosphate + H+ => 1-C-(indol-3-yl)glycerol 3-phosphate + CO2 + H2O  (cytoplasm)
   Genes: ODQ75118.1 or ODQ75129.1
   Note: Included by getModelFromHomology

30. tryptophan synthase (indoleglycerol phosphate) (r_1055), EC 4.2.1.20
   1-C-(indol-3-yl)glycerol 3-phosphate + L-serine => glyceraldehyde 3-phosphate + H2O + L-tryptophan  (cytoplasm)
   Genes: ODQ71279.1
   Note: Included by getModelFromHomology

31. fructose-bisphosphate aldolase (r_0450), EC 4.1.2.13
   D-fructose 1,6-bisphosphate <=> dihydroxyacetone phosphate + glyceraldehyde 3-phosphate  (cytoplasm)
   Genes: ODQ72705.1
   Note: Included by getModelFromHomology

32. D-fructose 1-phosphate D-glyceraldehyde-3-phosphate-lyase (r_0322), EC 4.1.2.13
   D-fructose 1-phosphate <=> D-glyceraldehyde + dihydroxyacetone phosphate  (cytoplasm)
   Genes: ODQ72705.1
   Note: Included by getModelFromHomology

33. sedoheptulose 1,7-bisphosphate D-glyceraldehyde-3-phosphate-lyase (r_0990), EC 4.1.2.13
   sedoheptulose 1,7-bisphosphate <=> D-erythrose 4-phosphate + dihydroxyacetone phosphate  (cytoplasm)
   Genes: ODQ72705.1
   Note: Included by getModelFromHomology

34. 3-deoxy-D-arabino-heptulosonate 7-phosphate synthetase (r_0042), EC 2.5.1.54
   D-erythrose 4-phosphate + H2O + phosphoenolpyruvate => 7-phospho-2-dehydro-3-deoxy-D-arabino-heptonic acid + phosphate  (cytoplasm)
   Genes: ODQ72126.1 or ODQ75752.1
   Note: Included by getModelFromHomology

35. 3-dehydroquinate synthase (r_0040), EC 1.1.1.25, 2.5.1.19, 2.7.1.71, 4.2.1.10, 4.2.3.4
   7-phospho-2-dehydro-3-deoxy-D-arabino-heptonic acid => 3-dehydroquinate + phosphate  (cytoplasm)
   Genes: ODQ75844.1
   Note: Included by getModelFromHomology

36. 3-dehydroquinate dehydratase (r_0039), EC 1.1.1.25, 2.5.1.19, 2.7.1.71, 4.2.1.10, 4.2.3.4
   3-dehydroquinate => 3-dehydroshikimate + H2O  (cytoplasm)
   Genes: ODQ75844.1
   Note: Included by getModelFromHomology

37. shikimate dehydrogenase (r_0996), EC 1.1.1.25, 2.5.1.19, 2.7.1.71, 4.2.1.10, 4.2.3.4
   3-dehydroshikimate + H+ + NADPH => NADP(+) + shikimate  (cytoplasm)
   Genes: ODQ75844.1
   Note: Included by getModelFromHomology

38. isocitrate dehydrogenase (NADP) (r_0659), EC 1.1.1.42
   isocitrate + NADP(+) => 2-oxoglutarate + CO2 + NADPH  (cytoplasm)
   Genes: ODQ71238.1
   Note: Included by getModelFromHomology

39. 2-aminoadipate transaminase (r_0018), EC 2.6.1.39, 2.6.1.57, 2.6.1.7
   2-oxoadipic acid + L-glutamate <=> 2-oxoglutarate + L-2-aminoadipate  (cytoplasm)
   Genes: ODQ72953.1
   Note: Included by getModelFromHomology

40. aspartate transaminase (r_0216), EC 2.6.1.1
   2-oxoglutarate + L-aspartate <=> L-glutamate + oxaloacetate  (cytoplasm)
   Genes: ODQ71164.1 or ODQ72051.1
   Note: Included by getModelFromHomology

41. glutamate 5-kinase (r_0468), EC 2.7.2.11
   ATP + L-glutamate => ADP + L-gamma-glutamyl phosphate  (cytoplasm)
   Genes: ODQ73694.1
   Note: Included by getModelFromHomology

42. glutamate-5-semialdehyde dehydrogenase (r_0473), EC 1.2.1.41
   H+ + L-gamma-glutamyl phosphate + NADPH => L-glutamic 5-semialdehyde + NADP(+) + phosphate  (cytoplasm)
   Genes: ODQ75834.1
   Note: Included by getModelFromHomology

43. prephenate dehydrogenase (NADP) (r_0939), EC 1.3.1.13
   NADP(+) + prephenate => 3-(4-hydroxyphenyl)pyruvate + CO2 + NADPH  (cytoplasm)
   Genes: ODQ72077.1
   Note: Included by getModelFromHomology

44. tyrosine transaminase (r_1063), EC 2.6.1.39, 2.6.1.57
   3-(4-hydroxyphenyl)pyruvate + L-glutamate <=> 2-oxoglutarate + L-tyrosine  (cytoplasm)
   Genes: ODQ70471.1 or ODQ70511.1
   Note: Included by getModelFromHomology

45. glutamate synthase (NADH2) (r_0472), EC 1.4.1.14
   2-oxoglutarate + H+ + L-glutamine + NADH => 2 L-glutamate + NAD  (cytoplasm)
   Genes: ODQ72409.1
   Note: Included by getModelFromHomology

46. histidinol-phosphate transaminase (r_0538), EC 2.6.1.9
   3-(imidazol-4-yl)-2-oxopropyl dihydrogen phosphate + L-glutamate => 2-oxoglutarate + L-histidinol phosphate  (cytoplasm)
   Genes: ODQ76348.1
   Note: Included by getModelFromHomology

47. isoleucine transaminase (r_0663), EC 2.6.1.42
   2-oxoglutarate + L-isoleucine <=> (S)-3-methyl-2-oxopentanoate + L-glutamate  (cytoplasm)
   Genes: ODQ72828.1 or ODQ75243.1
   Note: Included by getModelFromHomology

48. 3-methyl-2-oxopentanoate decarboxylase (r_0064), EC 4.1.1.-, 4.1.1.1, 4.1.1.43, 4.1.1.74
   (S)-3-methyl-2-oxopentanoate + H+ => 2-methylbutanal + CO2  (cytoplasm)
   Genes: ODQ73413.1
   Note: Included by getModelFromHomology

49. aldehyde dehydrogenase (2-methylbutanol, NAD) (r_0166), EC 1.1.1.-, 1.1.1.1, 1.1.1.284
   2-methylbutanal + H+ + NADH => 2-methylbutanol + NAD  (cytoplasm)
   Genes: ODQ68773.1 or ODQ69736.1 or ODQ73546.1
   Note: Included by getModelFromHomology

50. aldehyde dehydrogenase (2-methylbutanol, NADP) (r_0168), EC 1.1.1.-, 1.1.1.2
   2-methylbutanal + H+ + NADPH => 2-methylbutanol + NADP(+)  (cytoplasm)
   Genes: ODQ68886.1 or ODQ69053.1 or ODQ69668.1 or ODQ70211.1 or ODQ70217.1 or ODQ70557.1 or ODQ70901.1 or ODQ71050.1 or ODQ71243.1 or ODQ71493.1 or ODQ71580.1 or ODQ72826.1 or ODQ73518.1 or ODQ74579.1 or ODQ75295.1 or ODQ76080.1
   Note: Included by getModelFromHomology

51. leucine transaminase (r_0699), EC 2.6.1.42
   2-oxoglutarate + L-leucine <=> 4-methyl-2-oxopentanoate + L-glutamate  (cytoplasm)
   Genes: ODQ72828.1 or ODQ75243.1
   Note: Included by getModelFromHomology

52. phenylalanine transaminase (r_0851), EC 2.6.1.39, 2.6.1.57
   2-oxoglutarate + L-phenylalanine <=> keto-phenylpyruvate + L-glutamate  (cytoplasm)
   Genes: ODQ70471.1 or ODQ70511.1
   Note: Included by getModelFromHomology

53. phenylalanine transaminase (r_2117), EC 2.6.1.57, 2.6.1.7
   L-phenylalanine + pyruvate <=> keto-phenylpyruvate + L-alanine  (cytoplasm)
   Genes: ODQ70471.1 or ODQ70511.1
   Note: Included by getModelFromHomology

54. tryptophan transaminase (r_2118), EC 2.6.1.57, 2.6.1.7
   keto-phenylpyruvate + L-tryptophan => indole-3-pyruvate + L-phenylalanine  (cytoplasm)
   Genes: ODQ70471.1 or ODQ70511.1
   Note: Included by getModelFromHomology

55. indole-3-pyruvate decarboxylase (r_0567), EC 4.1.1.-, 4.1.1.1, 4.1.1.43, 4.1.1.74
   H+ + indole-3-pyruvate => CO2 + indol-3-ylacetaldehyde  (cytoplasm)
   Genes: ODQ73413.1
   Note: Included by getModelFromHomology

56. aldehyde dehydrogenase (tryptophol, NAD) (r_0186), EC 1.1.1.-, 1.1.1.1, 1.1.1.284
   H+ + indol-3-ylacetaldehyde + NADH => NAD + tryptophol  (cytoplasm)
   Genes: ODQ68773.1 or ODQ69736.1 or ODQ73546.1
   Note: Included by getModelFromHomology

57. alanine glyoxylate aminotransferase (r_0156), EC 2.6.1.44
   glyoxylate + L-alanine => L-glycine + pyruvate  (cytoplasm)
   Genes: ODQ70843.1
   Note: Included by getModelFromHomology

58. glycine hydroxymethyltransferase (r_0502), EC 2.1.2.1
   L-serine + THF <=> 5,10-methylenetetrahydrofolate + H2O + L-glycine  (cytoplasm)
   Genes: ODQ74139.1
   Note: Included by getModelFromHomology

59. phosphoribosylglycinamidine synthetase (r_0914), EC 6.3.3.1, 6.3.4.13
   5-phosphoribosylamine + ATP + L-glycine => 5-phospho-ribosyl-glycineamide + ADP + H+ + phosphate  (cytoplasm)
   Genes: ODQ72589.1
   Note: Included by getModelFromHomology

60. glycinamide ribotide transformylase (r_0499), EC 2.1.2.2
   10-formyl-THF + 5-phospho-ribosyl-glycineamide => 5'-phosphoribosyl-N-formylglycineamide + H+ + THF  (cytoplasm)
   Genes: ODQ73668.1
   Note: Identified from homology to Yarrowia lipolytica

61. 5'-phosphoribosylformyl glycinamidine synthetase (r_0079), EC 6.3.5.3
   5'-phosphoribosyl-N-formylglycineamide + ATP + H2O + L-glutamine => 5'-phosphoribosyl-N-formylglycineamidine + ADP + H+ + L-glutamate + phosphate  (cytoplasm)
   Genes: ODQ72548.1
   Note: Included by getModelFromHomology

62. phopshoribosylaminoimidazole synthetase (r_0855), EC 6.3.3.1, 6.3.4.13
   5'-phosphoribosyl-N-formylglycineamidine + ATP => 5'-phosphoribosyl-5-aminoimidazole + ADP + 2 H+ + phosphate  (cytoplasm)
   Genes: ODQ72589.1
   Note: Included by getModelFromHomology

63. phosphoserine transaminase (r_0918), EC 2.6.1.52
   3-phospho-hydroxypyruvate + L-glutamate => 2-oxoglutarate + 3-phospho-serine  (cytoplasm)
   Genes: ODQ72647.1
   Note: Included by getModelFromHomology

64. L-erythro-4-hydroxyglutamate:2-oxoglutarate aminotransferase (r_0681), EC 2.6.1.1
   2-oxoglutarate + erythro-4-hydroxy-L-glutamic acid => 4-hydroxy-2-oxoglutarate + L-glutamate  (cytoplasm)
   Genes: ODQ71164.1 or ODQ72051.1
   Note: Included by getModelFromHomology

65. saccharopine dehydrogenase (NADP, L-glutamate forming) (r_0989), EC 1.5.1.10
   H+ + L-allysine + L-glutamate + NADPH => H2O + L-saccharopine + NADP(+)  (cytoplasm)
   Genes: ODQ73895.1 or ODQ74455.1 or ODQ76371.1
   Note: Included by getModelFromHomology

66. saccharopine dehydrogenase (NAD, L-lysine forming) (r_0988), EC 1.5.1.7
   H2O + L-saccharopine + NAD => 2-oxoglutarate + H+ + L-lysine + NADH  (cytoplasm)
   Genes: ODQ71335.1
   Note: Included by getModelFromHomology

67. ornithine transaminase (r_0819), EC 2.6.1.13
   2-oxoglutarate + ornithine => L-glutamate + L-glutamic 5-semialdehyde  (cytoplasm)
   Genes: ODQ71253.1
   Note: Included by getModelFromHomology

68. valine transaminase (r_1087), EC 2.6.1.42
   2-oxoglutarate + L-valine <=> 3-methyl-2-oxobutanoate + L-glutamate  (cytoplasm)
   Genes: ODQ72828.1 or ODQ75243.1
   Note: Included by getModelFromHomology

69. 3-methyl-2-oxobutanoate decarboxylase (r_0062), EC 4.1.1.-, 4.1.1.1, 4.1.1.43, 4.1.1.74
   3-methyl-2-oxobutanoate + H+ => CO2 + isobutyraldehyde  (cytoplasm)
   Genes: ODQ73413.1
   Note: Included by getModelFromHomology

70. aldehyde dehydrogenase (isobutyl alcohol, NAD) (r_0182), EC 1.1.1.-, 1.1.1.1, 1.1.1.284
   H+ + isobutyraldehyde + NADH => isobutanol + NAD  (cytoplasm)
   Genes: ODQ68773.1 or ODQ69736.1 or ODQ73546.1
   Note: Included by getModelFromHomology

71. aldehyde dehydrogenase (isobutyl alcohol, NADP) (r_0184), EC 1.1.1.2
   H+ + isobutyraldehyde + NADPH => isobutanol + NADP(+)  (cytoplasm)
   Genes: ODQ69668.1 or ODQ70217.1 or ODQ70557.1 or ODQ71050.1 or ODQ71243.1 or ODQ72826.1
   Note: Included by getModelFromHomology

72. tryptophan transaminase (r_1056), EC 2.6.1.39, 2.6.1.57
   2-oxoglutarate + L-tryptophan => indole-3-pyruvate + L-glutamate  (cytoplasm)
   Genes: ODQ70471.1 or ODQ70511.1
   Note: Included by getModelFromHomology

73. phosphoserine phosphatase (L-serine) (r_0917), EC 3.1.3.3
   3-phospho-serine + H2O => L-serine + phosphate  (cytoplasm)
   Genes: ODQ70510.1 or ODQ72644.1
   Note: Included by getModelFromHomology

74. cystathionine beta-synthase (r_0309), EC 4.2.1.22
   L-homocysteine + L-serine => H2O + L-cystathionine  (cytoplasm)
   Genes: ODQ72517.1
   Note: Included by getModelFromHomology

75. cystathionine g-lyase (r_0310), EC 4.4.1.1
   H2O + L-cystathionine => 2-oxobutanoate + ammonium + L-cysteine  (cytoplasm)
   Genes: ODQ69215.1 or ODQ70612.1 or ODQ72613.1
   Note: Included by getModelFromHomology

76. cystathionine gamma-synthase (r_0311), EC 2.5.1.48
   L-cysteine + O-acetyl-L-homoserine => acetate + H+ + L-cystathionine  (cytoplasm)
   Genes: ODQ73735.1
   Note: Included by getModelFromHomology

77. O-succinylhomoserine lyase (L-cysteine) (r_0815), EC 4.4.1.1
   L-cysteine + O-succinyl-L-homoserine <=> H+ + L-cystathionine + succinate  (cytoplasm)
   Genes: ODQ69215.1 or ODQ70612.1 or ODQ72613.1 or ODQ73735.1
   Note: Included by getModelFromHomology

78. L-serine deaminase (r_0689), EC 4.3.1.17, 4.3.1.19
   L-serine => ammonium + pyruvate  (cytoplasm)
   Genes: ODQ69765.1 or ODQ72615.1
   Note: Included by getModelFromHomology

79. pyruvate decarboxylase (r_0959), EC 4.1.1.-, 4.1.1.1, 4.1.1.43, 4.1.1.74
   H+ + pyruvate => acetaldehyde + CO2  (cytoplasm)
   Genes: ODQ73413.1
   Note: Included by getModelFromHomology

80. acetaldehyde condensation (r_0095), EC 4.1.1.-, 4.1.1.1, 4.1.1.43, 4.1.1.74
   2 acetaldehyde => (R)-acetoin  (cytoplasm)
   Genes: ODQ73413.1
   Note: Included by getModelFromHomology

81. pyruvate decarboxylase (acetoin-forming) (r_0960), EC 4.1.1.-, 4.1.1.1, 4.1.1.43, 4.1.1.74
   acetaldehyde + H+ + pyruvate => (R)-acetoin + CO2  (cytoplasm)
   Genes: ODQ73413.1
   Note: Included by getModelFromHomology

82. alcohol dehydrogenase, (acetaldehyde to ethanol) (r_2115), EC 1.1.1.1
   acetaldehyde + H+ + NADH => ethanol + NAD  (cytoplasm)
   Genes: ODQ68773.1 or ODQ69736.1
   Note: Included by getModelFromHomology

83. alcohol dehydrogenase (ethanol to acetaldehyde) (r_0163), EC 1.1.1.1
   ethanol + NAD => acetaldehyde + H+ + NADH  (cytoplasm)
   Genes: ODQ68773.1 or ODQ69736.1
   Note: Included by getModelFromHomology

84. tyrosine transaminase (r_2119), EC 2.6.1.57, 2.6.1.7
   3-(4-hydroxyphenyl)pyruvate + L-alanine <=> L-tyrosine + pyruvate  (cytoplasm)
   Genes: ODQ70471.1 or ODQ70511.1
   Note: Included by getModelFromHomology

85. phosphoribosylaminoimidazolecarboxamide formyltransferase (r_0912), EC 2.1.2.3, 3.5.4.10
   10-formyl-THF + AICAR <=> phosphoribosyl-formamido-carboxamide + THF  (cytoplasm)
   Genes: ODQ73503.1
   Note: Included by getModelFromHomology

86. inosine monophosphate cyclohydrolase (r_0570), EC 2.1.2.3, 3.5.4.10
   phosphoribosyl-formamido-carboxamide <=> H2O + IMP  (cytoplasm)
   Genes: ODQ73503.1
   Note: Included by getModelFromHomology

87. malate dehydrogenase, cytoplasmic (r_0714), EC 1.1.1.37
   (S)-malate + NAD <=> H+ + NADH + oxaloacetate  (cytoplasm)
   Genes: ODQ71211.1 or ODQ72602.1
   Note: Included by getModelFromHomology

88. phosphoenolpyruvate carboxykinase (r_0884), EC 4.1.1.49
   ATP + oxaloacetate => ADP + CO2 + phosphoenolpyruvate  (cytoplasm)
   Genes: ODQ75488.1
   Note: Included by getModelFromHomology

89. 3-phosphoshikimate 1-carboxyvinyltransferase (r_0065), EC 1.1.1.25, 2.5.1.19, 2.7.1.71, 4.2.1.10, 4.2.3.4
   3-phosphoshikimic acid + phosphoenolpyruvate => 5-O-(1-carboxyvinyl)-3-phosphoshikimic acid + phosphate  (cytoplasm)
   Genes: ODQ75844.1
   Note: Included by getModelFromHomology

90. chorismate synthase (r_0279), EC 4.2.3.5
   5-O-(1-carboxyvinyl)-3-phosphoshikimic acid => chorismate + phosphate  (cytoplasm)
   Genes: ODQ72579.1
   Note: Included by getModelFromHomology

91. anthranilate synthase (r_0203), EC 4.1.3.27
   chorismate + L-glutamine => anthranilate + H+ + L-glutamate + pyruvate  (cytoplasm)
   Genes: (ODQ72190.1 and ODQ75118.1) or ODQ75129.1
   Note: Included by getModelFromHomology

92. chorismate mutase (r_0278), EC 5.4.99.5
   chorismate => prephenate  (cytoplasm)
   Genes: ODQ76639.1
   Note: Included by getModelFromHomology

93. prephenate dehydratase (r_0938), EC 4.2.1.51
   H+ + prephenate => CO2 + H2O + keto-phenylpyruvate  (cytoplasm)
   Genes: ODQ72774.1
   Note: Included by getModelFromHomology

94. enolase (r_0366), EC 4.2.1.11
   2-phospho-D-glyceric acid <=> H2O + phosphoenolpyruvate  (cytoplasm)
   Genes: ODQ74427.1
   Note: Included by getModelFromHomology

95. pyruvate kinase (r_0962), EC 2.7.1.40
   ADP + H+ + phosphoenolpyruvate => ATP + pyruvate  (cytoplasm)
   Genes: ODQ76269.1
   Note: Included by getModelFromHomology

96. L-aminoadipate-semialdehyde dehydrogenase (NADPH) (r_0678), EC 1.2.1.31, 1.2.1.95, 2.7.8.7
   ATP + H+ + L-2-aminoadipate + NADPH => AMP + diphosphate + L-allysine + NADP(+)  (cytoplasm)
   Genes: ODQ72145.1 and ODQ75026.1
   Note: Identified by MENECO to produce biomass components

97. shikimate kinase (r_0997), EC 1.1.1.25, 2.5.1.19, 2.7.1.71, 4.2.1.10, 4.2.3.4
   ATP + shikimate => 3-phosphoshikimic acid + ADP + H+  (cytoplasm)
   Genes: ODQ75844.1
   Note: Included by getModelFromHomology

98. transaldolase (r_1048), EC 2.2.1.2
   glyceraldehyde 3-phosphate + sedoheptulose 7-phosphate <=> D-erythrose 4-phosphate + D-fructose 6-phosphate  (cytoplasm)
   Genes: ODQ75171.1
   Note: Included by getModelFromHomology

99. transketolase 2 (r_1050), EC 2.2.1.1
   D-erythrose 4-phosphate + D-xylulose 5-phosphate <=> D-fructose 6-phosphate + glyceraldehyde 3-phosphate  (cytoplasm)
   Genes: ODQ68735.1 or ODQ71803.1 or ODQ73908.1
   Note: Included by getModelFromHomology

100. glucose-6-phosphate isomerase (r_0467), EC 5.3.1.9
   D-glucose 6-phosphate <=> D-fructose 6-phosphate  (cytoplasm)
   Genes: ODQ75626.1
   Note: Included by getModelFromHomology

101. glutamine-fructose-6-phosphate transaminase (r_0477), EC 2.6.1.16
   D-fructose 6-phosphate + L-glutamine => alpha-D-glucosamine 6-phosphate + L-glutamate  (cytoplasm)
   Genes: ODQ70385.1 or ODQ70390.1
   Note: Included by getModelFromHomology

102. phosphoglucosamine mutase (r_0890), EC 5.4.2.3
   alpha-D-glucosamine 1-phosphate <=> alpha-D-glucosamine 6-phosphate  (cytoplasm)
   Genes: ODQ73541.1
   Note: Included by getModelFromHomology

103. mannose-6-phosphate isomerase (r_0723), EC 5.3.1.8
   D-mannose 6-phosphate <=> D-fructose 6-phosphate  (cytoplasm)
   Genes: ODQ73549.1
   Note: Included by getModelFromHomology

104. phosphofructokinase (r_0886), EC 2.7.1.11
   ATP + D-fructose 6-phosphate => ADP + D-fructose 1,6-bisphosphate + H+  (cytoplasm)
   Genes: ODQ68926.1
   Note: Included by getModelFromHomology

105. fructose-bisphosphatase (r_0449), EC 3.1.3.11
   D-fructose 1,6-bisphosphate + H2O => D-fructose 6-phosphate + phosphate  (cytoplasm)
   Genes: ODQ71522.1
   Note: Included by getModelFromHomology

106. glyceraldehyde-3-phosphate dehydrogenase (r_0486), EC 1.2.1.12
   glyceraldehyde 3-phosphate + NAD + phosphate <=> 1,3-bisphospho-D-glycerate + H+ + NADH  (cytoplasm)
   Genes: ODQ75822.1
   Note: Included by getModelFromHomology

107. diphosphoglyceromutase (r_0356), EC 5.4.2.11
   1,3-bisphospho-D-glycerate <=> 2,3-bisphospho-D-glyceric acid + H+  (cytoplasm)
   Genes: ODQ73127.1
   Note: Identified by MENECO to produce biomass components

108. phosphoglycerate kinase (r_0892), EC 2.7.2.3
   1,3-bisphospho-D-glycerate + ADP <=> 3-phosphonato-D-glycerate(3-) + ATP  (cytoplasm)
   Genes: ODQ69690.1
   Note: Included by getModelFromHomology

109. phosphoglycerate dehydrogenase (r_0891), EC 1.1.1.399, 1.1.1.95
   3-phosphonato-D-glycerate(3-) + NAD => 3-phospho-hydroxypyruvate + H+ + NADH  (cytoplasm)
   Genes: ODQ70964.1 or ODQ74214.1 or ODQ76077.1
   Note: Included by getModelFromHomology

110. phosphoglycerate mutase (r_0893), EC 5.4.2.11
   3-phosphonato-D-glycerate(3-) <=> 2-phospho-D-glyceric acid  (cytoplasm)
   Genes: ODQ73127.1 or ODQ76545.1
   Note: Identified by MENECO to produce biomass components

111. transketolase 1 (r_1049), EC 2.2.1.1
   D-xylulose 5-phosphate + ribose-5-phosphate <=> glyceraldehyde 3-phosphate + sedoheptulose 7-phosphate  (cytoplasm)
   Genes: ODQ68735.1 or ODQ71803.1 or ODQ73908.1
   Note: Included by getModelFromHomology

112. triose-phosphate isomerase (r_1054), EC 5.3.1.1
   dihydroxyacetone phosphate <=> glyceraldehyde 3-phosphate  (cytoplasm)
   Genes: ODQ69158.1 or ODQ69323.1
   Note: Included by getModelFromHomology

113. phosphofructokinase (s7p) (r_0887), EC 2.7.1.11
   ATP + sedoheptulose 7-phosphate => ADP + H+ + sedoheptulose 1,7-bisphosphate  (cytoplasm)
   Genes: ODQ68926.1
   Note: Included by getModelFromHomology

114. sedoheptulose bisphosphatase (r_2126), EC 3.1.3.37
   sedoheptulose 1,7-bisphosphate => phosphate + sedoheptulose 7-phosphate  (cytoplasm)
   Genes: ODQ74911.1
   Note: Included by getModelFromHomology

115. phosphoribosylpyrophosphate amidotransferase (r_0915), EC 2.4.2.14
   H2O + L-glutamine + PRPP => 5-phosphoribosylamine + diphosphate + L-glutamate  (cytoplasm)
   Genes: ODQ73568.1
   Note: Included by getModelFromHomology

116. ribulose 5-phosphate 3-epimerase (r_0984), EC 5.1.3.1
   D-ribulose 5-phosphate <=> D-xylulose 5-phosphate  (cytoplasm)
   Genes: ODQ69509.1
   Note: Included by getModelFromHomology

117. S-adenosyl-methionine delta-24-sterol-c-methyltransferase (r_0986), EC 2.1.1.41
   S-adenosyl-L-methionine + zymosterol => fecosterol + H+ + S-adenosyl-L-homocysteine  (cytoplasm)
   Genes: ODQ71924.1
   Note: Included by getModelFromHomology

118. C-8 sterol isomerase (r_0243), EC 5.-.-.-
   fecosterol => episterol  (cytoplasm)
   Genes: ODQ70443.1
   Note: Included by getModelFromHomology

119. C-5 sterol desaturase (r_0242), EC 1.14.19.20
   episterol + H+ + NADPH + oxygen => ergosta-5,7,24(28)-trien-3beta-ol + 2 H2O + NADP(+)  (cytoplasm)
   Genes: ODQ71101.1
   Note: Included by getModelFromHomology

120. C-22 sterol desaturase (NADP) (r_0233), EC 1.14.19.41
   ergosta-5,7,24(28)-trien-3beta-ol + H+ + NADPH + oxygen => ergosta-5,7,22,24(28)-tetraen-3beta-ol + 2 H2O + NADP(+)  (cytoplasm)
   Genes: ODQ76372.1
   Note: Included by getModelFromHomology

121. isopentenyl-diphosphate D-isomerase (r_0667), EC 5.3.3.2
   isopentenyl diphosphate <=> prenyl diphosphate(3-)  (cytoplasm)
   Genes: ODQ71283.1
   Note: Included by getModelFromHomology

122. mevalonate kinase (ctp) (r_0736), EC 2.7.1.36
   (R)-mevalonate + CTP => (R)-5-phosphomevalonic acid + CDP + H+  (cytoplasm)
   Genes: ODQ69215.1 or ODQ70612.1 or ODQ72613.1
   Note: Included by getModelFromHomology

123. nucleoside diphosphate kinase (r_0795), EC 2.7.4.6
   ATP + CDP => ADP + CTP  (cytoplasm)
   Genes: ODQ72064.1
   Note: Identified by MENECO to produce biomass components

124. mevalonate kinase (gtp) (r_0737), EC 2.7.1.36
   (R)-mevalonate + GTP => (R)-5-phosphomevalonic acid + GDP + H+  (cytoplasm)
   Genes: ODQ69215.1 or ODQ70612.1 or ODQ72613.1
   Note: Included by getModelFromHomology

125. mevalonate kinase (UTP) (r_0738), EC 2.7.1.36
   (R)-mevalonate + UTP => (R)-5-phosphomevalonic acid + H+ + UDP  (cytoplasm)
   Genes: ODQ69215.1 or ODQ70612.1 or ODQ72613.1
   Note: Included by getModelFromHomology

126. homoserine O-trans-acetylase (r_0549), EC 2.3.1.31
   acetyl-CoA + L-homoserine => CoA + O-acetyl-L-homoserine  (cytoplasm)
   Genes: ODQ74338.1
   Note: Included by getModelFromHomology

127. O-acetylhomoserine (thiol)-lyase (r_0812), EC 2.5.1.47, 2.5.1.49
   methanethiol + O-acetyl-L-homoserine => acetate + H+ + L-methionine  (cytoplasm)
   Genes: ODQ74956.1
   Note: Included by getModelFromHomology

128. O-acetylhomoserine (thiol)-lyase (r_0813), EC 2.5.1.47, 2.5.1.49
   hydrogen sulfide + O-acetyl-L-homoserine => acetate + H+ + L-homocysteine  (cytoplasm)
   Genes: ODQ74956.1
   Note: Included by getModelFromHomology

129. 2-oxo-4-methyl-3-carboxypentanoate decarboxylation (r_0030), EC 2.6.1.42
   (2S)-2-isopropyl-3-oxosuccinate + H+ => 4-methyl-2-oxopentanoate + CO2  (mitochondrion)
   Genes: ODQ72828.1 or ODQ75243.1
   Note: Included by getModelFromHomology

130. leucine transaminase (r_0700), EC 2.6.1.42
   2-oxoglutarate + L-leucine <=> 4-methyl-2-oxopentanoate + L-glutamate  (mitochondrion)
   Genes: ODQ72828.1 or ODQ75243.1
   Note: Included by getModelFromHomology

131. acteylornithine transaminase (r_0118), EC 2.6.1.11
   2-acetamido-5-oxopentanoate + L-glutamate => 2-oxoglutarate + N(2)-acetyl-L-ornithine  (mitochondrion)
   Genes: ODQ75857.1
   Note: Included by getModelFromHomology

132. isoleucine transaminase (r_0664), EC 2.6.1.42
   2-oxoglutarate + L-isoleucine <=> (S)-3-methyl-2-oxopentanoate + L-glutamate  (mitochondrion)
   Genes: ODQ72828.1 or ODQ75243.1
   Note: Included by getModelFromHomology

133. aspartate transaminase (r_0217), EC 2.6.1.1
   L-glutamate + oxaloacetate => 2-oxoglutarate + L-aspartate  (mitochondrion)
   Genes: ODQ71164.1 or ODQ72051.1
   Note: Included by getModelFromHomology